Path2Models BMID000000141597: Biosynthesis of unsaturated fatty acids
Organism: Streptococcus parauberis (strain KCTC 11537)
8 reactions and 7 genes.
The model assigns no subsystems; reactions are grouped by the KEGG pathway of their KEGG reaction, so a group may be only a fragment of its pathway. Arrows are two-way because the pipeline did not curate directions.

1. R07764 (MNXR148_i), EC 4.2.1.134
   H2O + (2E)-Octadecenoyl-[acp] ⇌ 3-Hydroxyoctadecanoyl-[acp]  (intracellular)
   Genes: STP_0211

2. R07763 (MNXR192_i), EC 1.1.1.100
   H(+) + 3-Oxostearoyl-[acp] + NADPH ⇌ 3-Hydroxyoctadecanoyl-[acp] + NADP(+)  (intracellular)
   Genes: STP_0208 or STP_0287

3. R07759 (MNXR60504_i), EC 1.1.1.-, 1.1.1.211, 1.1.1.330
   H(+) + 3-oxooctadecanoyl-CoA(4-) + NADPH ⇌ 3-hydroxyoctadecanoyl-CoA(4-) + NADP(+)  (intracellular)
   Genes: STP_0208 or STP_0287

4. R07760 (MNXR55317_i), EC 4.2.1.-, 4.2.1.134, 4.2.1.17, 4.2.1.74
   H2O + trans-2-octadecenoyl-CoA(4-) ⇌ 3-hydroxyoctadecanoyl-CoA(4-)  (intracellular)

5. R07762 (MNXR36453_i), EC 2.3.1.179, 2.3.1.199, 2.3.1.41
   CO(2) + 3-Oxostearoyl-[acp] + holo-[acyl-carrier protein] ⇌ carboxyacetyl-[acyl-carrier protein] + palmitoyl-[acyl-carrier protein]  (intracellular)
   Genes: STP_0209

6. R07765 (MNXR1839_i), EC 1.3.1.93
   H(+) + NADH(2-) + (2E)-Octadecenoyl-[acp] ⇌ Octadecanoyl-[acyl-carrier protein] + NAD(+)  (intracellular)
   Genes: STP_0206

7. Palmitoyl-CoA hydrolase (MNXR1988_i), EC 3.1.2.2, 3.1.2.22
   H2O + palmitoyl-CoA ⇌ H(+) + palmitate + CoA  (intracellular)
   Genes: STP_1028 or STP_1827

8. Stearoyl-CoA hydrolase (MNXR1990_i), EC 3.1.2.2, 3.1.2.20
   H2O + stearoyl-CoA(4-) ⇌ H(+) + CoA + stearate  (intracellular)

Genes: STP_0211, STP_0209, STP_0208, STP_0287, STP_0206, STP_1028, STP_1827